Gut microbiome atlas model msp_0110: Histidine metabolism
Organism: Bilophila wadsworthia (metagenomic species pangenome msp_0110)
12 reactions.
The model file names no subsystems; reactions are grouped by the subsystem or pathway that their identifiers have in BiGG, VMH, KEGG or MetaCyc, so a group may be only a fragment of its pathway.

1. 1-(5-Phospho-D-ribosyl)-ATP:pyrophosphate phosphoribosyl-transferase (rxn00789), EC 2.4.2.17
   ATP + PRPP → PPi + Phosphoribosyl-ATP  (cytosol)

2. L-Histidine ammonia-lyase (rxn00867), EC 4.3.1.3
   L-Histidine ⇌ NH3 + Urocanate  (cytosol)

3. 4-imidazolone-5-propanoate amidohydrolase (rxn01642), EC 3.5.2.7
   H2O + 4-Imidazolone-5-propanoate → N-Formimino-L-glutamate  (cytosol)

4. L-Histidinol-phosphate phosphohydrolase (rxn02160), EC 3.1.3.15
   H2O + L-histidinol-phosphate → Phosphate + H+ + L-Histidinol  (cytosol)

5. 5-Amino-2-oxopentanoate:2-oxoglutarate aminotransferase (rxn02320), EC 2.6.1.9
   2-Oxoglutarate + L-histidinol-phosphate ⇌ L-Glutamate + imidazole acetol-phosphate  (cytosol)

6. N-Formimino-L-glutamate formiminohydrolase (rxn01639), EC 3.5.3.8
   L-Glutamate + Formamide → H2O + N-Formimino-L-glutamate  (cytosol)

7. 1-(5-phospho-D-ribosyl)-AMP 1,6-hydrolase (rxn02835), EC 3.5.4.19
   H2O + Phosphoribosyl-AMP ⇌ phosphoribosylformiminoaicar-phosphate  (cytosol)

8. N-(5'-Phospho-D-ribosylformimino)-5-amino-1- (rxn03175), EC 5.3.1.16
   phosphoribosylformiminoaicar-phosphate ⇌ phosphoribulosylformimino-AICAR-phosphate  (cytosol)

9. Imidazole-glycerol-3-phosphate synthase (rxn03135), EC 2.4.2.-, 4.1.3.-, 4.3.2.10
   L-Glutamine + phosphoribulosylformimino-AICAR-phosphate → L-Glutamate + H+ + D-erythro-imidazol-glycerol-phosphate + AICAR  (cytosol)

10. D-erythro-1-(Imidazol-4-yl)glycerol 3-phosphate hydro-lyase (rxn02473), EC 4.2.1.19
   D-erythro-imidazol-glycerol-phosphate → H2O + imidazole acetol-phosphate  (cytosol)

11. Imidazole acetaldehyde:NAD+ oxidoreductase (rxn02853), EC 1.2.1.3
   H2O + NAD + Imidazole acetaldehyde → NADH + 2 H+ + 4-Imidazoleacetate  (cytosol)

12. N-Methylhistamine:oxygen oxidoreductase (deaminating) (rxn03195), EC 1.4.3.4
   H2O + O2 + 3-Methylhistamine → NH3 + H2O2 + Methylimidazoleacetaldehyde  (cytosol)